One subsystem of AGORA2 Staphylococcus aureus M0235, a genome-scale metabolic model of Staphylococcus aureus M0235, version 2.01: 3 reactions and 2 genes.

1. 6, 7-Dihydropteridine Reductase, EC 1.5.1.34
   6,7-dihydrobiopterin + H+ + NADH => NAD+ + 5,6,7,8-tetrahydrobiopterin  (cytosol)
   Genes: UGI_RS05760

2. GTP Cyclohydrolase I, EC 3.5.4.16
   GTP + H2O => 7,8-dihydroneopterin 3-triphosphate(4-) + Formate + H+  (cytosol)
   Genes: 1158517.3.1079_2.peg

3. NADPH:6, 7-Dihydropteridine Oxidoreductase Ec:1.5.1.34
   6,7-dihydrobiopterin + H+ + NADPH => NADP+ + 5,6,7,8-tetrahydrobiopterin  (cytosol)
   Genes: UGI_RS05760

Subsystem: Tetrahydrobiopterin metabolism